Histidine metabolism in Mycolicibacterium rhodesiae NBB3
Subsystem of KBase model GCF_000230895.2, a genome-scale metabolic model of Mycolicibacterium rhodesiae NBB3. It holds 11 reactions and 32 genes.
The model file names no subsystems; reactions are grouped by the subsystem or pathway that their identifiers have in BiGG, VMH, KEGG or MetaCyc, so a group may be only a fragment of its pathway.

1. 5-Amino-2-oxopentanoate:2-oxoglutarate aminotransferase (rxn02320_c0), EC 2.6.1.9
   2-Oxoglutarate + L-histidinol-phosphate <=> L-Glutamate + imidazole acetol-phosphate  (cytosol)
   Genes: MYCRHN_RS09705 and MYCRHN_RS25465

2. 1-(5-phospho-D-ribosyl)-ATP:diphosphate phospho-alpha-D-ribosyl-transferase (rxn00789_c0), EC 2.4.2.17
   ATP + PRPP => PPi + H+ + Phosphoribosyl-ATP  (cytosol)
   Genes: MYCRHN_RS24980

3. Phosphoribosyl-ATP pyrophosphohydrolase (rxn02834_c0), EC 3.6.1.31
   H2O + Phosphoribosyl-ATP => PPi + 2 H+ + Phosphoribosyl-AMP  (cytosol)
   Genes: MYCRHN_RS25435 and MYCRHN_RS24985 and MYCRHN_RS24995

4. 1-(5-phospho-D-ribosyl)-AMP 1,6-hydrolase (rxn02835_c0), EC 3.5.4.19
   H2O + Phosphoribosyl-AMP <=> phosphoribosylformiminoaicar-phosphate  (cytosol)
   Genes: MYCRHN_RS25435 and MYCRHN_RS24985 and MYCRHN_RS24995

5. N-(5'-Phospho-D-ribosylformimino)-5-amino-1- (5''-phospho-D-ribosyl)-4-imidazolecarboxamide ketol-isomerase (rxn03175_c0), EC 5.3.1.16
   H+ + phosphoribosylformiminoaicar-phosphate <=> phosphoribulosylformimino-AICAR-phosphate  (cytosol)
   Genes: MYCRHN_RS25450

6. Imidazole-glycerol-3-phosphate synthase (rxn03135_c0), EC 2.4.2.-, 4.1.3.-, 4.3.2.10
   L-Glutamine + phosphoribulosylformimino-AICAR-phosphate => L-Glutamate + 2 H+ + D-erythro-imidazol-glycerol-phosphate + AICAR  (cytosol)
   Genes: MYCRHN_RS25455 and MYCRHN_RS25440

7. D-erythro-1-(Imidazol-4-yl)glycerol 3-phosphate hydro-lyase (rxn02473_c0), EC 4.2.1.19
   D-erythro-imidazol-glycerol-phosphate => H2O + imidazole acetol-phosphate  (cytosol)
   Genes: MYCRHN_RS25460

8. L-Histidinol-phosphate phosphohydrolase (rxn02160_c0), EC 3.1.3.15
   H2O + L-histidinol-phosphate => Phosphate + L-Histidinol  (cytosol)
   Genes: MYCRHN_RS25445 and MYCRHN_RS01100

9. L-Histidinol:NAD+ oxidoreductase (rxn02159_c0), EC 1.1.1.23
   NAD + L-Histidinol <=> NADH + H+ + L-Histidinal  (cytosol)
   Genes: MYCRHN_RS25470

10. L-Histidinal:NAD+ oxidoreductase (rxn00863_c0), EC 1.1.1.23
   H2O + NAD + L-Histidinal => NADH + 2 H+ + L-Histidine  (cytosol)
   Genes: MYCRHN_RS25470

11. Imidazole acetaldehyde:NAD+ oxidoreductase (rxn02853_c0), EC 1.2.1.3
   H2O + NAD + Imidazole acetaldehyde => NADH + 2 H+ + 4-Imidazoleacetate  (cytosol)
   Genes: MYCRHN_RS00410 and MYCRHN_RS14760 and MYCRHN_RS05810 and MYCRHN_RS23195 and MYCRHN_RS15460 and MYCRHN_RS28145 and MYCRHN_RS30560 and MYCRHN_RS05605 and MYCRHN_RS19640 and MYCRHN_RS05850 and MYCRHN_RS15255 and MYCRHN_RS14660 and MYCRHN_RS07930 and MYCRHN_RS13295 and MYCRHN_RS07375 and MYCRHN_RS14835 and MYCRHN_RS11805 and MYCRHN_RS28445 and MYCRHN_RS29525

Genes: MYCRHN_RS09705, MYCRHN_RS25465, MYCRHN_RS24980, MYCRHN_RS25445, MYCRHN_RS01100, MYCRHN_RS25470, MYCRHN_RS25435, MYCRHN_RS24985, MYCRHN_RS24995, MYCRHN_RS25450, MYCRHN_RS25455, MYCRHN_RS25440, MYCRHN_RS00410, MYCRHN_RS14760, MYCRHN_RS05810, MYCRHN_RS23195, MYCRHN_RS15460, MYCRHN_RS28145, MYCRHN_RS30560, MYCRHN_RS05605, MYCRHN_RS19640, MYCRHN_RS05850, MYCRHN_RS15255, MYCRHN_RS14660, MYCRHN_RS07930, MYCRHN_RS13295, MYCRHN_RS07375, MYCRHN_RS14835, MYCRHN_RS11805, MYCRHN_RS28445, MYCRHN_RS29525, MYCRHN_RS25460